Methionine and cysteine metabolism in Escherichia coli O157 str NCCP15739
Subsystem of AGORA2 Escherichia coli O157 str NCCP15739, a genome-scale metabolic model of Escherichia coli O157 str NCCP15739, version 2.01. It holds 20 reactions and 21 genes.

1. Methyltransferase, EC 2.1.1.-
   5 Methyltetrahydropteroyltri L glutamate + S-Adenosyl-L-homocysteine + proton ⇌ S-Adenosyl-L-methionine + Tetrahydropteroyltri L glutamate  (cytosol)
   Genes: D809_RS0118760
   MetaNetX MNXR29256

2. S-adenosylhomocysteine nucleosidase reversible, EC 3.2.2.9
   S-Adenosyl-L-homocysteine + Water ⇌ Adenine + S-Ribosyl-L-homocysteine  (cytosol)
   Genes: D809_RS0101520 and D809_RS0101520
   MetaNetX MNXR579

3. S-ribosylhomocysteine cleavage enzyme, EC 4.4.1.21
   S-Ribosyl-L-homocysteine → 4,5-dihydroxy-2,3-pentanedione + L-homocysteine  (cytosol)
   Genes: D809_RS0101920
   MetaNetX MNXR4623

4. Cystathionine Beta-Synthase, EC 4.2.1.22
   L-homocysteine + L-serine → L-cystathionine + Water  (cytosol)
   Genes: 1317130.3.1838_7.peg or 1317130.3.1845_5.peg
   Rhea 10115; KEGG R01290; MetaNetX MNXR97019

5. cystathionine b-lyase, EC 4.4.1.8
   L-cystathionine + Water → L-homocysteine + Ammonium + Pyruvate  (cytosol)
   Genes: D809_RS0111050
   MetaNetX MNXR93712

6. Methionine Synthase, EC 2.1.1.13
   5-Methyltetrahydrofolate + L-homocysteine → proton + L-methionine + 5,6,7,8-Tetrahydrofolate  (cytosol)
   Genes: 1317130.3.3213.peg
   Rhea 11175; KEGG R00946; MetaNetX MNXR101481

7. Methionine Adenosyltransferase, EC 2.5.1.6
   ATP + Water + L-methionine → S-Adenosyl-L-methionine + hydrogenphosphate + Diphosphate  (cytosol)
   Genes: D809_RS0103335
   Rhea 21083; KEGG R00177; MetaNetX MNXR101407

8. L-methionine-S-oxide reductase, reversible, EC 1.8.4.13, 1.8.4.14
   L-Methionine Sulfoxide + Reduced thioredoxin ⇌ Water + L-methionine + Oxidized thioredoxin  (cytosol)
   Genes: D809_RS0120355
   MetaNetX MNXR83306

9. cysteine synthase (Thiosulfate), EC 2.5.1.47
   O-Acetyl-L-serine + Reduced thioredoxin + thiosulfate(2-) ⇌ Acetate + L-cysteine + proton + Sulfite + Oxidized thioredoxin  (cytosol)
   Genes: D809_RS0109205
   MetaNetX MNXR82091

10. Cysteine Desulfhydrase, EC 4.4.1.1
   L-cysteine + Water → Hydrogen sulfide + Ammonium + Pyruvate  (cytosol)
   Genes: D809_RS0111050
   MetaNetX MNXR82085

11. cysteine synthase, EC 2.5.1.47
   O-Acetyl-L-serine + Hydrogen sulfide → Acetate + L-cysteine + proton  (cytosol)
   Genes: 1317130.3.1838_7.peg or 1317130.3.1845_5.peg
   MetaNetX MNXR30965

12. O-Acetyl-L-homoserine succinate-lyase (adding cysteine), EC 2.5.1.48
   O-Acetyl-L-homoserine + L-cysteine → Acetate + L-cystathionine + proton  (cytosol)
   Genes: 1317130.3.4354.peg
   MetaNetX MNXR79604

13. O-succinylhomoserine lyase reversible, EC 4.2.99.9
   L-cysteine + O-Succinyl-L-homoserine ⇌ L-cystathionine + proton + Succinate  (cytosol)
   Genes: D809_RS0121865
   MetaNetX MNXR15065

14. O-succinylhomoserine lyase (elimination), reversible, EC 4.2.99.9
   Water + O-Succinyl-L-homoserine ⇌ 2-Oxobutanoate + proton + Ammonium + Succinate  (cytosol)
   Genes: D809_RS0121865
   MetaNetX MNXR84197

15. 5 methyltetrahydropteroyltriglutamate homocysteine S methyltransferase, EC 2.1.1.14
   5 Methyltetrahydropteroyltri L glutamate + L-homocysteine → L-methionine + Tetrahydropteroyltri L glutamate  (cytosol)
   Genes: 1317130.3.3742_18.peg
   MetaNetX MNXR7613

16. homoserine O-succinyltransferase, EC 2.3.1.46
   L-homoserine + Succinyl-CoA → Coenzyme A + O-Succinyl-L-homoserine  (cytosol)
   Genes: 1317130.3.3207.peg
   MetaNetX MNXR3051

17. RE3009C
   Phosphoadenosine phosphosulfate + Reduced thioredoxin → 2 proton + adenosine 3,5-bismonophosphate(4-) + Sulfite + Oxidized thioredoxin  (cytosol)
   Genes: D809_RS0102285 and unknown gene
   MetaNetX MNXR83571

18. Serine acetyltransferase (EC 2.3.1.30)
   Acetyl-CoA + L-serine → O-Acetyl-L-serine + Coenzyme A  (cytosol)
   Genes: 1317130.3.1066_4.peg or 1317130.3.3859_1.peg
   MetaNetX MNXR4808

19. 2-keto-4-methylthiobutyrate transamination, EC 2.6.1.5, 2.6.1.57
   2-keto-4-methylthiobutyrate + L-glutamate → 2-Oxoglutarate + L-methionine  (cytosol)
   Genes: D809_RS0113605
   KEGG R07396; MetaNetX MNXR95923

20. L-Serine Ammonia-Lyase Ec:4.3.1.17
   L-serine → Ammonium + Pyruvate  (cytosol)
   Genes: (D809_RS0110110 or D809_RS0110515 or D809_RS0102485) and (D809_RS0102485 or D809_RS0110515 or D809_RS0110110)
   MetaNetX MNXR84190

Genes: D809_RS0118760, D809_RS0101520, D809_RS0111050, 1317130.3.1838_7.peg, 1317130.3.1845_5.peg, D809_RS0109205, 1317130.3.3207.peg, D809_RS0103335, 1317130.3.4354.peg, 1317130.3.3213.peg, D809_RS0120355, 1317130.3.3742_18.peg, D809_RS0102285, D809_RS0101920, 1317130.3.1066_4.peg, 1317130.3.3859_1.peg, D809_RS0121865, D809_RS0113605, D809_RS0110110, D809_RS0110515, D809_RS0102485